Biosynthesis of secondary metabolites - Sinorhizobium meliloti 2011 (part 3 of 3)
KEGG pathway smel01110
Organism: Sinorhizobium meliloti 2011 (Prokaryotes > Bacteria > Alphaproteobacteria > Sinorhizobium)
The steps and any description are KEGG's general ones. This genome's genes are matched to them by orthology.

Further reactions:
  L-Ornithine <=> L-Proline. L-Ornithine <=> L-Proline + Ammonia (R00671, EC 4.3.1.12). Catalysed by ornithine cyclodeaminase: ocd (SM2011_b21494).
  sn-Glycerol 3-phosphate <=> Glycerone phosphate. sn-Glycerol 3-phosphate + NAD+ <=> Glycerone phosphate + NADH + H+ (R00842, EC 1.1.1.94). Catalysed by glycerol-3-phosphate dehydrogenase (NAD(P)+): gpsA (SM2011_c03229).
  sn-Glycerol 3-phosphate <=> Glycerone phosphate. sn-Glycerol 3-phosphate + NADP+ <=> Glycerone phosphate + NADPH + H+ (R00844, EC 1.1.1.94). Catalysed by glycerol-3-phosphate dehydrogenase (NAD(P)+): gpsA.
  sn-Glycerol 3-phosphate <=> Glycerone phosphate. sn-Glycerol 3-phosphate + FAD <=> Glycerone phosphate + FADH2 (R00848, EC 1.1.5.3). Catalysed by glycerol-3-phosphate dehydrogenase: SM2011_b20499, glpD (SM2011_c02520).
  sn-Glycerol 3-phosphate <=> 1-Acyl-sn-glycerol 3-phosphate. Acyl phosphate + sn-Glycerol 3-phosphate <=> 1-Acyl-sn-glycerol 3-phosphate + Orthophosphate (R12241, EC 2.3.1.275). Catalysed by acyl phosphate:glycerol-3-phosphate acyltransferase: SM2011_c01362.
  D-Ribulose 5-phosphate <=> D-Xylulose 5-phosphate (R01529, EC 5.1.3.1). Catalysed by ribulose-phosphate 3-epimerase: ppe (SM2011_b20195), rpe (SM2011_c00511).
  2-Polyprenyl-6-methoxyphenol <=> 2-Polyprenyl-6-methoxy-1,4-benzoquinone. 2-Polyprenyl-6-methoxyphenol + Oxygen <=> 2-Polyprenyl-6-methoxy-1,4-benzoquinone + H2O (R08773, EC 1.14.13.-). Catalysed by 2-octaprenyl-6-methoxyphenol hydroxylase: SM2011_c00316, ubiH.
  2-Polyprenyl-6-methoxy-1,4-benzoquinone <=> 2-Polyprenyl-3-methyl-6-methoxy-1,4-benzoquinone. 2-Polyprenyl-6-methoxy-1,4-benzoquinone + S-Adenosyl-L-methionine <=> 2-Polyprenyl-3-methyl-6-methoxy-1,4-benzoquinone + S-Adenosyl-L-homocysteine (R08774). Catalysed by demethylmenaquinone methyltransferase / 2-methoxy-6-polyprenyl-1,4-benzoquinol methylase: ubiE.
  D-Fructose 1,6-bisphosphate <=> Glycerone phosphate + D-Glyceraldehyde 3-phosphate (R01068, EC 4.1.2.13). Catalysed by fructose-bisphosphate aldolase, class I: fbaB (SM2011_c03983); fructose-bisphosphate aldolase, class II: cbbA (SM2011_b20199), cbbA2 (SM2011_b21192).
  D-Glyceraldehyde 3-phosphate <=> Glycerone phosphate (R01015, EC 5.3.1.1). Catalysed by triosephosphate isomerase (TIM): tpiA (SM2011_c01023).
  D-Glyceraldehyde 3-phosphate <=> 3-Phospho-D-glyceroyl phosphate. D-Glyceraldehyde 3-phosphate + Orthophosphate + NAD+ <=> 3-Phospho-D-glyceroyl phosphate + NADH + H+ (R01061, EC 1.2.1.12). Catalysed by glyceraldehyde 3-phosphate dehydrogenase (phosphorylating): gap (SM2011_c03979).
  D-Glyceraldehyde 3-phosphate + D-Fructose 6-phosphate <=> D-Erythrose 4-phosphate + D-Xylulose 5-phosphate. D-Fructose 6-phosphate + D-Glyceraldehyde 3-phosphate <=> D-Erythrose 4-phosphate + D-Xylulose 5-phosphate (R01067, EC 2.2.1.1). Catalysed by transketolase: cbbT (SM2011_b20200), SM2011_c00269, SM2011_c00270, tkt1 (SM2011_c02342), tkt2 (SM2011_c03978).
  D-Glyceraldehyde 3-phosphate + Sedoheptulose 7-phosphate <=> D-Xylulose 5-phosphate + D-Ribose 5-phosphate. Sedoheptulose 7-phosphate + D-Glyceraldehyde 3-phosphate <=> D-Ribose 5-phosphate + D-Xylulose 5-phosphate (R01641, EC 2.2.1.1). Catalysed by transketolase: cbbT, SM2011_c00269, SM2011_c00270, tkt1, tkt2.
  D-Ribose 5-phosphate <=> 5-Phospho-alpha-D-ribose 1-diphosphate. ATP + D-Ribose 5-phosphate <=> AMP + 5-Phospho-alpha-D-ribose 1-diphosphate (R01049, EC 2.7.6.1). Catalysed by ribose-phosphate pyrophosphokinase: prs (SM2011_c02686).
  D-Ribose 5-phosphate <=> D-Ribulose 5-phosphate (R01056, EC 5.3.1.6). Catalysed by ribose 5-phosphate isomerase A: rpiA (SM2011_c00152); ribose 5-phosphate isomerase B: SM2011_b20371.
  D-Glyceraldehyde 3-phosphate + Sedoheptulose 7-phosphate <=> D-Erythrose 4-phosphate + D-Fructose 6-phosphate. Sedoheptulose 7-phosphate + D-Glyceraldehyde 3-phosphate <=> D-Erythrose 4-phosphate + D-Fructose 6-phosphate (R08575, EC 2.2.1.2). Catalysed by transaldolase: tal (SM2011_c02495).
  D-Fructose 6-phosphate <=> D-Fructose 1,6-bisphosphate. D-Fructose 1,6-bisphosphate + H2O <=> D-Fructose 6-phosphate + Orthophosphate (R00762, EC 3.1.3.11). Catalysed by fructose-1,6-bisphosphatase I: cbbF (SM2011_b20202).
  D-Fructose 6-phosphate <=> D-Fructose 1,6-bisphosphate. Diphosphate + D-Fructose 6-phosphate <=> Orthophosphate + D-Fructose 1,6-bisphosphate (R00764, EC 2.7.1.90). Catalysed by diphosphate-dependent phosphofructokinase: pfp (SM2011_c01852).
  2-Oxoadipate <=> Glutaryl-CoA. 2-Oxoadipate + CoA + NAD+ <=> Glutaryl-CoA + CO2 + NADH + H+ (R01933, EC 1.2.1.-). Catalysed by dihydrolipoyl dehydrogenase: lpdA1, lpdA2, lpdA3; 2-oxoglutarate dehydrogenase E2 component (dihydrolipoamide succinyltransferase): sucB.
  Glutaryl-CoA <=> Crotonoyl-CoA. Glutaryl-CoA + Electron-transferring flavoprotein <=> Crotonoyl-CoA + Reduced electron-transferring flavoprotein + CO2 (R02488, EC 1.3.8.6). Catalysed by glutaryl-CoA dehydrogenase: SM2011_b21181.
  Indole <=> L-Tryptophan. L-Serine + Indole <=> L-Tryptophan + H2O (R00674, EC 4.2.1.20). Catalysed by tryptophan synthase alpha chain: trpA; tryptophan synthase beta chain: trpB.
  L-Arginine <=> Urea + L-Ornithine. L-Arginine + H2O <=> L-Ornithine + Urea (R00551, EC 3.5.3.1). Catalysed by arginase: SM2011_a1711, argI1 (SM2011_c03091).
  L-Arginine <=> L-Citrulline. L-Arginine + H2O <=> L-Citrulline + Ammonia (R00552, EC 3.5.3.6). Catalysed by arginine deiminase: arcA1 (SM2011_a0693), arcA2 (SM2011_a1670).
  L-Arginine <=> Agmatine. L-Arginine <=> Agmatine + CO2 (R00566, EC 4.1.1.19). Catalysed by arginine decarboxylase: SM2011_a0682.
  Agmatine <=> Putrescine. Agmatine + H2O <=> Putrescine + Urea (R01157, EC 3.5.3.11). Catalysed by agmatinase: speB (SM2011_c01802).
  Propanoyl-CoA <=> (S)-Methylmalonyl-CoA. ATP + Propanoyl-CoA + HCO3- <=> ADP + Orthophosphate + (S)-Methylmalonyl-CoA (R01859, EC 6.4.1.3). Catalysed by propionyl-CoA carboxylase alpha subunit: pccA (SM2011_b20756); propionyl-CoA carboxylase beta subunit: pccB (SM2011_b20755).
  Prephenate <=> 3-(4-Hydroxyphenyl)pyruvate. Prephenate + NAD+ <=> 3-(4-Hydroxyphenyl)pyruvate + CO2 + NADH + H+ (R01728, EC 1.3.1.12). Catalysed by cyclohexadieny/prephenate dehydrogenase: tyrC.
  Isocitrate <=> Oxalosuccinate. Isocitrate + NADP+ <=> Oxalosuccinate + NADPH + H+ (R01899, EC 1.1.1.42). Catalysed by isocitrate dehydrogenase: icd (SM2011_c00480).
  Oxalosuccinate <=> 2-Oxoglutarate. Oxalosuccinate <=> 2-Oxoglutarate + CO2 (R00268, EC 1.1.1.42). Catalysed by isocitrate dehydrogenase: icd.
  (S)-Malate <=> Fumarate. (S)-Malate <=> Fumarate + H2O (R01082, EC 4.2.1.2). Catalysed by fumarate hydratase, class II: fumC (SM2011_c00149).
  D-Glucose 1-phosphate <=> alpha-D-Glucose 6-phosphate (R00959, EC 5.4.2.2). Catalysed by phosphoglucomutase: pgm (SM2011_c03925); phosphomannomutase / phosphoglucomutase: manB.
  alpha-D-Glucose 6-phosphate <=> beta-D-Glucose 6-phosphate (R02739, EC 5.3.1.9). Catalysed by glucose-6-phosphate isomerase: pgi (SM2011_c02163); glucose-6-phosphate isomerase, archaeal: pgiA2 (SM2011_b20857), pgiA1 (SM2011_c02042).
  beta-D-Glucose 6-phosphate <=> D-Glucono-1,5-lactone 6-phosphate. beta-D-Glucose 6-phosphate + NADP+ <=> D-Glucono-1,5-lactone 6-phosphate + NADPH + H+ (R02736, EC 1.1.1.363, 1.1.1.49). Catalysed by glucose-6-phosphate 1-dehydrogenase: zwf (SM2011_c03070).
  D-Glucono-1,5-lactone 6-phosphate <=> 6-Phospho-D-gluconate. D-Glucono-1,5-lactone 6-phosphate + H2O <=> 6-Phospho-D-gluconate (R02035, EC 3.1.1.31). Catalysed by 6-phosphogluconolactonase: pgl (SM2011_c03069).
  6-Phospho-D-gluconate <=> D-Ribulose 5-phosphate. 6-Phospho-D-gluconate + NADP+ <=> D-Ribulose 5-phosphate + CO2 + NADPH + H+ (R01528, EC 1.1.1.44). Catalysed by 6-phosphogluconate dehydrogenase: gnd (SM2011_c04262).
  6-Phospho-D-gluconate <=> D-Ribulose 5-phosphate. 6-Phospho-D-gluconate + NAD+ <=> D-Ribulose 5-phosphate + CO2 + NADH + H+ (R10221, EC 1.1.1.343). Catalysed by 6-phosphogluconate dehydrogenase: gnd.
  beta-D-Glucose 6-phosphate <=> D-Glucono-1,5-lactone 6-phosphate. beta-D-Glucose 6-phosphate + NAD+ <=> D-Glucono-1,5-lactone 6-phosphate + NADH + H+ (R10907, EC 1.1.1.363). Catalysed by glucose-6-phosphate 1-dehydrogenase: zwf.
  alpha-D-Glucose 6-phosphate <=> beta-D-Fructose 6-phosphate (R02740, EC 5.3.1.9). Catalysed by glucose-6-phosphate isomerase: pgi; glucose-6-phosphate isomerase, archaeal: pgiA2, pgiA1.
  alpha-D-Glucose 6-phosphate <=> D-Fructose 6-phosphate (R13199, EC 5.3.1.9). Catalysed by glucose-6-phosphate isomerase: pgi; glucose-6-phosphate isomerase, archaeal: pgiA2, pgiA1.
  D-Glucose 1-phosphate <=> D-Glucose 6-phosphate (R08639, EC 5.4.2.2). Catalysed by phosphoglucomutase: pgm; phosphomannomutase / phosphoglucomutase: manB.
  D-Glucose 6-phosphate <=> D-Glucose. ATP + D-Glucose <=> ADP + D-Glucose 6-phosphate (R00299, EC 2.7.1.2). Catalysed by glucokinase: glk (SM2011_c02835).
  D-Glucono-1,5-lactone <=> D-Gluconic acid. D-Glucono-1,5-lactone + H2O <=> D-Gluconic acid (R01519, EC 3.1.1.17). Catalysed by gluconolactonase: SM2011_a0196, SM2011_b20453.
  D-Gluconic acid <=> 6-Phospho-D-gluconate. ATP + D-Gluconic acid <=> ADP + 6-Phospho-D-gluconate (R01737, EC 2.7.1.12). Catalysed by gluconokinase: idnK (SM2011_a0514), gntK (SM2011_b21119).
  D-Glucose <=> D-Glucono-1,5-lactone. D-Glucose + Ubiquinone <=> D-Glucono-1,5-lactone + Ubiquinol (R06620, EC 1.1.5.2). Catalysed by quinoprotein glucose dehydrogenase: gcd (SM2011_c00110).
  D-Glucose 6-phosphate <=> D-Fructose 6-phosphate (R00771, EC 5.3.1.9). Catalysed by glucose-6-phosphate isomerase: pgi; glucose-6-phosphate isomerase, archaeal: pgiA2, pgiA1.
  D-Glucose 6-phosphate <=> 1D-myo-Inositol 3-phosphate (R07324, EC 5.5.1.4). Catalysed by myo-inositol-1-phosphate synthase: SM2011_b20249.
  1D-myo-Inositol 3-phosphate <=> myo-Inositol. 1D-myo-Inositol 3-phosphate + H2O <=> myo-Inositol + Orthophosphate (R01187, EC 3.1.3.25). Catalysed by myo-inositol-1(or 4)-monophosphatase: SM2011_b20150, SM2011_b20159, SM2011_b20362, SM2011_c00896, suhB (SM2011_c03994).
  myo-Inositol <=> 2,4,6/3,5-Pentahydroxycyclohexanone. myo-Inositol + NAD+ <=> 2,4,6/3,5-Pentahydroxycyclohexanone + NADH + H+ (R01183, EC 1.1.1.18). Catalysed by myo-inositol 2-dehydrogenase / D-chiro-inositol 1-dehydrogenase: idhA (SM2011_b20899).
  Starch <=> D-Glucose 1-phosphate. Starch + Orthophosphate <=> Amylose + D-Glucose 1-phosphate (R02111, EC 2.4.1.1). Catalysed by glycogen phosphorylase: glgP (SM2011_c04460).
  Starch <=> Maltose + Dextrin. Starch <=> Dextrin + Maltose (R02112, EC 3.2.1.1). Catalysed by maltose alpha-D-glucosyltransferase / alpha-amylase: SM2011_b20099.
  Maltodextrin <=> Maltose. Maltodextrin + H2O <=> Maltose (R11262, EC 3.2.1.1). Catalysed by maltose alpha-D-glucosyltransferase / alpha-amylase: SM2011_b20099.
  L-Homoserine <=> O-Succinyl-L-homoserine. Succinyl-CoA + L-Homoserine <=> CoA + O-Succinyl-L-homoserine (R01777, EC 2.3.1.46). Catalysed by homoserine O-succinyltransferase/O-acetyltransferase: metA (SM2011_c03797).
  O-Succinyl-L-homoserine <=> Succinate + L-Cystathionine. O-Succinyl-L-homoserine + L-Cysteine <=> L-Cystathionine + Succinate (R03260, EC 2.5.1.48). Catalysed by cystathionine gamma-synthase: metB (SM2011_c02595).
  Succinate <=> Succinyl-CoA. ATP + Succinate + CoA <=> ADP + Orthophosphate + Succinyl-CoA (R00405, EC 6.2.1.5). Catalysed by succinyl-CoA synthetase alpha subunit: sucD (SM2011_c02481); succinyl-CoA synthetase beta subunit: sucC (SM2011_c02480).
  Succinate <=> Fumarate. Quinone + Succinate <=> Hydroquinone + Fumarate (R02164, EC 1.3.5.1). Catalysed by succinate dehydrogenase flavoprotein subunit: sdhA (SM2011_c02465); succinate dehydrogenase iron-sulfur subunit: sdhB (SM2011_c02466); succinate dehydrogenase cytochrome b subunit: sdhC (SM2011_c02463); succinate dehydrogenase membrane anchor subunit: sdhD (SM2011_c02464).
  L-Threonine <=> Glycine. L-Threonine <=> Glycine + Acetaldehyde (R00751, EC 4.1.2.48). Catalysed by threonine aldolase: SM2011_c04029.
  L-Threonine <=> 2-Oxobutanoate. L-Threonine <=> 2-Oxobutanoate + Ammonia (R00996, EC 4.3.1.19). Catalysed by threonine dehydratase: SM2011_a1872, eutB, ilvA.
  Penicillin <=> Penicilloic acid. Penicillin + H2O <=> Penicilloic acid (R06363, EC 3.5.2.6). Catalysed by beta-lactamase class A: SM2011_a1952, SM2011_a1953, bla (SM2011_c00047), SM2011_c02026.
  Fe-coproporphyrin III <=> Coproporphyrin III. Fe-coproporphyrin III + 2 H+ <=> Coproporphyrin III + Fe2+ (R11329, EC 4.99.1.9). Catalysed by protoporphyrin/coproporphyrin ferrochelatase: hemH.
  Aminofructose 6-phosphate <=> Iminoerythrose 4-phosphate. Aminofructose 6-phosphate + D-Ribose 5-phosphate <=> Iminoerythrose 4-phosphate + Sedoheptulose 7-phosphate (R06590, EC 2.2.1.1). Catalysed by transketolase: cbbT, SM2011_c00269, SM2011_c00270, tkt1, tkt2.
  AMP <=> ADP. ATP + AMP <=> 2 ADP (R00127, EC 2.7.4.3). Catalysed by adenylate kinase: adk (SM2011_c01288).
  IMP <=> 1-(5'-Phosphoribosyl)-5-formamido-4-imidazolecarboxamide. IMP + H2O <=> 1-(5'-Phosphoribosyl)-5-formamido-4-imidazolecarboxamide (R01127, EC 3.5.4.10). Catalysed by phosphoribosylaminoimidazolecarboxamide formyltransferase / IMP cyclohydrolase: purH (SM2011_c04088).
  IMP <=> Xanthosine 5'-phosphate. IMP + NAD+ + H2O <=> Xanthosine 5'-phosphate + NADH + H+ (R01130, EC 1.1.1.205). Catalysed by IMP dehydrogenase: guaB (SM2011_c00815).
  Xanthosine 5'-phosphate <=> Xanthine. Xanthosine 5'-phosphate + Diphosphate <=> Xanthine + 5-Phospho-alpha-D-ribose 1-diphosphate (R02142, EC 2.4.2.22, 2.4.2.8). Catalysed by hypoxanthine phosphoribosyltransferase: hpt (SM2011_c00719); xanthine phosphoribosyltransferase: gpt (SM2011_c00945).
  Xanthosine 5'-phosphate <=> Xanthosine. Xanthosine 5'-phosphate + H2O <=> Xanthosine + Orthophosphate (R02719, EC 3.1.3.5). Catalysed by 5'/3'-nucleotidase: surE (SM2011_c02063); 5'-nucleotidase / UDP-sugar diphosphatase: SM2011_c04018.
  Xanthosine <=> Xanthine. Xanthosine + Orthophosphate <=> Xanthine + alpha-D-Ribose 1-phosphate (R02297, EC 2.4.2.1). Catalysed by purine-nucleoside phosphorylase: deoD (SM2011_c04123).
  Sulfate <=> Adenylyl sulfate. ATP + Sulfate <=> Diphosphate + Adenylyl sulfate (R00529, EC 2.7.7.4). Catalysed by bifunctional enzyme CysN/CysC: nodQ1 (SM2011_a0857), nodQ2 (SM2011_b21224); sulfate adenylyltransferase subunit 1: cysN (SM2011_c00090); sulfate adenylyltransferase subunit 2: nodP1 (SM2011_a0855), nodP2 (SM2011_b21223), cysD (SM2011_c00091).
  L-Asparagine <=> L-Aspartate. ATP + L-Aspartate + L-Glutamine + H2O <=> AMP + Diphosphate + L-Asparagine + L-Glutamate (R00578, EC 6.3.5.4). Catalysed by asparagine synthase (glutamine-hydrolysing): asnO (SM2011_b20481), asnB (SM2011_b20652).
  N-Acetylornithine <=> L-Ornithine. N-Acetylornithine + H2O <=> Acetate + L-Ornithine (R00669, EC 3.5.1.16). Catalysed by acetylornithine deacetylase: argE (SM2011_a1836).
  Ethanol <=> Acetaldehyde. Ethanol + NADP+ <=> Acetaldehyde + NADPH + H+ (R00746, EC 1.1.1.2). Catalysed by alcohol dehydrogenase (NADP+): SM2011_c00680.
  Ethanol <=> Acetaldehyde. Ethanol + NAD+ <=> Acetaldehyde + NADH + H+ (R00754, EC 1.1.1.1). Catalysed by alcohol dehydrogenase: SM2011_c00105; S-(hydroxymethyl)glutathione dehydrogenase / alcohol dehydrogenase: adhC2 (SM2011_a2113), SM2011_b20170, adhC1 (SM2011_c01270); alcohol dehydrogenase, propanol-preferring: adhA1 (SM2011_a1296).
  5-Phosphoribosylamine <=> 5-Phospho-alpha-D-ribose 1-diphosphate. 5-Phosphoribosylamine + Diphosphate + L-Glutamate <=> L-Glutamine + 5-Phospho-alpha-D-ribose 1-diphosphate + H2O (R01072, EC 2.4.2.14). Catalysed by amidophosphoribosyltransferase: purF (SM2011_c00554).
  L-Leucine <=> 4-Methyl-2-oxopentanoate. L-Leucine + 2-Oxoglutarate <=> 4-Methyl-2-oxopentanoate + L-Glutamate (R01090, EC 2.6.1.42). Catalysed by branched-chain amino acid aminotransferase: ilvE2, ilvE1.
  Butanoyl-CoA <=> Crotonoyl-CoA. Butanoyl-CoA + FAD <=> FADH2 + Crotonoyl-CoA (R01175, EC 1.3.8.7). Catalysed by acyl-CoA dehydrogenase: SM2011_c01639.
  alpha-D-Glucose <=> beta-D-Glucose (R01602, EC 5.1.3.3). Catalysed by aldose 1-epimerase: SM2011_a0077, galM (SM2011_c03798).
  beta-D-Glucose <=> beta-D-Glucose 6-phosphate. ATP + beta-D-Glucose <=> ADP + beta-D-Glucose 6-phosphate (R01600, EC 2.7.1.2). Catalysed by glucokinase: glk.
  Apo-[acyl-carrier protein] <=> Acyl-carrier protein. CoA + Apo-[acyl-carrier protein] <=> Adenosine 3',5'-bisphosphate + Acyl-carrier protein (R01625, EC 2.7.8.7). Catalysed by holo-[acyl-carrier protein] synthase: acpS (SM2011_c02654).
  alpha-D-Glucose <=> alpha-D-Glucose 6-phosphate. ATP + alpha-D-Glucose <=> ADP + alpha-D-Glucose 6-phosphate (R01786, EC 2.7.1.2). Catalysed by glucokinase: glk.
  (S)-3-Hydroxybutanoyl-CoA <=> Acetoacetyl-CoA. (S)-3-Hydroxybutanoyl-CoA + NAD+ <=> Acetoacetyl-CoA + NADH + H+ (R01975, EC 1.1.1.35). Catalysed by 3-hydroxyacyl-CoA dehydrogenase / enoyl-CoA hydratase / 3-hydroxybutyryl-CoA epimerase: fadB (SM2011_c02227).
  N-Acetylornithine <=> N-Acetyl-L-glutamate 5-semialdehyde. N-Acetylornithine + 2-Oxoglutarate <=> N-Acetyl-L-glutamate 5-semialdehyde + L-Glutamate (R02283, EC 2.6.1.11). Catalysed by acetylornithine/N-succinyldiaminopimelate aminotransferase: argD (SM2011_c02138).
  Prunasin <=> Mandelonitrile. Prunasin + H2O <=> Mandelonitrile + D-Glucose (R02558, EC 3.2.1.21). Catalysed by beta-glucosidase: SM2011_c03160.
  Prunasin <=> Amygdalin. Prunasin + D-Glucose <=> Amygdalin + H2O (R02985, EC 3.2.1.21). Catalysed by beta-glucosidase: SM2011_c03160.
  (S)-3-Hydroxybutanoyl-CoA <=> Crotonoyl-CoA. (S)-3-Hydroxybutanoyl-CoA <=> Crotonoyl-CoA + H2O (R03026, EC 4.2.1.150, 4.2.1.17). Catalysed by enoyl-CoA hydratase: SM2011_c01153; short-chain-enoyl-CoA hydratase: SM2011_a1408, SM2011_c01669, SM2011_c04398; 3-hydroxyacyl-CoA dehydrogenase / enoyl-CoA hydratase / 3-hydroxybutyryl-CoA epimerase: fadB.
  (S)-2-Methylbutanoyl-CoA <=> 2-Methylbut-2-enoyl-CoA. (S)-2-Methylbutanoyl-CoA + Acceptor <=> 2-Methylbut-2-enoyl-CoA + Reduced acceptor (R03172, EC 1.3.8.7). Catalysed by acyl-CoA dehydrogenase: SM2011_c01639.
  Links (S)-2-Methylbutanoyl-CoA and CoA. (S)-2-Methylbutanoyl-CoA + Enzyme N6-(dihydrolipoyl)lysine <=> CoA + [Dihydrolipoyllysine-residue (2-methylpropanoyl)transferase] S-(2-methylbutanoyl)dihydrolipoyllysine (R03174, EC 2.3.1.168). Catalysed by 2-oxoisovalerate dehydrogenase E2 component (dihydrolipoyl transacylase): bkdB (SM2011_c03203).
  (S,S)-Butane-2,3-diol <=> (S)-Acetoin. (S,S)-Butane-2,3-diol + NAD+ <=> (S)-Acetoin + NADH + H+ (R03707, EC 1.1.1.76). Catalysed by meso-butanediol dehydrogenase / (S,S)-butanediol dehydrogenase / diacetyl reductase: SM2011_a0329.
  5-Phosphoribosylamine <=> 5'-Phosphoribosylglycinamide. ATP + 5-Phosphoribosylamine + Glycine <=> ADP + Orthophosphate + 5'-Phosphoribosylglycinamide (R04144, EC 6.3.4.13). Catalysed by phosphoribosylamine---glycine ligase: purD (SM2011_c00993).
  5'-Phosphoribosylglycinamide <=> 5'-Phosphoribosyl-N-formylglycinamide. 10-Formyltetrahydrofolate + 5'-Phosphoribosylglycinamide <=> Tetrahydrofolate + 5'-Phosphoribosyl-N-formylglycinamide (R04325, EC 2.1.2.2). Catalysed by phosphoribosylglycinamide formyltransferase 1: purN (SM2011_c00614).
  5'-Phosphoribosyl-N-formylglycinamide <=> 2-(Formamido)-N1-(5'-phosphoribosyl)acetamidine. ATP + 5'-Phosphoribosyl-N-formylglycinamide + L-Glutamine + H2O <=> ADP + Orthophosphate + 2-(Formamido)-N1-(5'-phosphoribosyl)acetamidine + L-Glutamate (R04463, EC 6.3.5.3). Catalysed by phosphoribosylformylglycinamidine synthase subunit PurS: SM2011_c00494; phosphoribosylformylglycinamidine synthase subunit PurQ / glutaminase: purQ; phosphoribosylformylglycinamidine synthase subunit PurL: purL (SM2011_c00488).
  2-(Formamido)-N1-(5'-phosphoribosyl)acetamidine <=> Aminoimidazole ribotide. ATP + 2-(Formamido)-N1-(5'-phosphoribosyl)acetamidine <=> ADP + Orthophosphate + Aminoimidazole ribotide (R04208, EC 6.3.3.1). Catalysed by phosphoribosylformylglycinamidine cyclo-ligase: purM (SM2011_c00615).
  Aminoimidazole ribotide <=> 5-Carboxyamino-1-(5-phospho-D-ribosyl)imidazole. ATP + Aminoimidazole ribotide + HCO3- <=> ADP + Orthophosphate + 5-Carboxyamino-1-(5-phospho-D-ribosyl)imidazole (R07404, EC 6.3.4.18). Catalysed by 5-(carboxyamino)imidazole ribonucleotide synthase: purK (SM2011_c04002).
  5-Carboxyamino-1-(5-phospho-D-ribosyl)imidazole <=> 1-(5-Phospho-D-ribosyl)-5-amino-4-imidazolecarboxylate (R07405, EC 5.4.99.18). Catalysed by 5-(carboxyamino)imidazole ribonucleotide mutase: purE (SM2011_c04001).
  1-(5-Phospho-D-ribosyl)-5-amino-4-imidazolecarboxylate <=> 1-(5'-Phosphoribosyl)-5-amino-4-(N-succinocarboxamide)-imidazole. ATP + 1-(5-Phospho-D-ribosyl)-5-amino-4-imidazolecarboxylate + L-Aspartate <=> ADP + Orthophosphate + 1-(5'-Phosphoribosyl)-5-amino-4-(N-succinocarboxamide)-imidazole (R04591, EC 6.3.2.6). Catalysed by phosphoribosylaminoimidazole-succinocarboxamide synthase: purC (SM2011_c00495).
  1-(5'-Phosphoribosyl)-5-amino-4-(N-succinocarboxamide)-imidazole <=> 1-(5'-Phosphoribosyl)-5-amino-4-imidazolecarboxamide. 1-(5'-Phosphoribosyl)-5-amino-4-(N-succinocarboxamide)-imidazole <=> Fumarate + 1-(5'-Phosphoribosyl)-5-amino-4-imidazolecarboxamide (R04559, EC 4.3.2.2). Catalysed by adenylosuccinate lyase: purB (SM2011_c00508).
  1-(5'-Phosphoribosyl)-5-amino-4-imidazolecarboxamide <=> 1-(5'-Phosphoribosyl)-5-formamido-4-imidazolecarboxamide. 10-Formyltetrahydrofolate + 1-(5'-Phosphoribosyl)-5-amino-4-imidazolecarboxamide <=> Tetrahydrofolate + 1-(5'-Phosphoribosyl)-5-formamido-4-imidazolecarboxamide (R04560, EC 2.1.2.3). Catalysed by phosphoribosylaminoimidazolecarboxamide formyltransferase / IMP cyclohydrolase: purH.
  (2S,3S)-3-Hydroxy-2-methylbutanoyl-CoA <=> 2-Methylacetoacetyl-CoA. (2S,3S)-3-Hydroxy-2-methylbutanoyl-CoA + NAD+ <=> 2-Methylacetoacetyl-CoA + NADH + H+ (R04203, EC 1.1.1.35). Catalysed by 3-hydroxyacyl-CoA dehydrogenase / enoyl-CoA hydratase / 3-hydroxybutyryl-CoA epimerase: fadB.
  (2S,3S)-3-Hydroxy-2-methylbutanoyl-CoA <=> 2-Methylbut-2-enoyl-CoA. (2S,3S)-3-Hydroxy-2-methylbutanoyl-CoA <=> 2-Methylbut-2-enoyl-CoA + H2O (R04204, EC 4.2.1.17). Catalysed by enoyl-CoA hydratase: SM2011_c01153; 3-hydroxyacyl-CoA dehydrogenase / enoyl-CoA hydratase / 3-hydroxybutyryl-CoA epimerase: fadB.
  2-Octaprenyl-6-methoxy-1,4-benzoquinone <=> 2-Octaprenyl-3-methyl-6-methoxy-1,4-benzoquinone. 2-Octaprenyl-6-methoxy-1,4-benzoquinone + S-Adenosyl-L-methionine <=> 2-Octaprenyl-3-methyl-6-methoxy-1,4-benzoquinone + S-Adenosyl-L-homocysteine (R04990). Catalysed by demethylmenaquinone methyltransferase / 2-methoxy-6-polyprenyl-1,4-benzoquinol methylase: ubiE.
  2-Octaprenyl-3-methyl-5-hydroxy-6-methoxy-1,4-benzoquinone <=> Ubiquinone-8. 2-Octaprenyl-3-methyl-5-hydroxy-6-methoxy-1,4-benzoquinone + S-Adenosyl-L-methionine <=> Ubiquinone-8 + S-Adenosyl-L-homocysteine (R05614, EC 2.1.1.64). Catalysed by 2-polyprenyl-6-hydroxyphenyl methylase / 3-demethylubiquinone-9 3-methyltransferase: ubiG.
  dTDP-6-deoxy-beta-L-talose <=> dTDP-L-rhamnose (R10279, EC 5.1.3.25). Catalysed by dTDP-L-rhamnose 4-epimerase: SM2011_b20245.
  meso-2,3-Butanediol <=> (R)-Acetoin. meso-2,3-Butanediol + NAD+ <=> (R)-Acetoin + NADH + H+ (R10505, EC 1.1.1.-). Catalysed by meso-butanediol dehydrogenase / (S,S)-butanediol dehydrogenase / diacetyl reductase: SM2011_a0329.
  UDP-glucose <=> D-Glucose 1-phosphate. UTP + D-Glucose 1-phosphate <=> Diphosphate + UDP-glucose (R00289, EC 2.7.7.9). Catalysed by UTP--glucose-1-phosphate uridylyltransferase: exoN (SM2011_b20960), exoN2 (SM2011_c04023).
  D-Fructose <=> D-Fructose 6-phosphate. ATP + D-Fructose <=> ADP + D-Fructose 6-phosphate (R00760, EC 2.7.1.4). Catalysed by fructokinase: frk (SM2011_c02164), mak (SM2011_c03109).
  Sucrose <=> D-Fructose. Sucrose + H2O <=> D-Fructose + D-Glucose (R00801, EC 3.2.1.20). Catalysed by alpha-glucosidase: SM2011_c01532, aglA (SM2011_c03064).
  UDP-glucose <=> alpha,alpha'-Trehalose 6-phosphate. UDP-glucose + alpha-D-Glucose 6-phosphate <=> UDP + alpha,alpha'-Trehalose 6-phosphate (R02737, EC 2.4.1.15). Catalysed by trehalose 6-phosphate synthase: otsA (SM2011_a0233).
  Links UDP-glucose and UDP-6-sulfoquinovose. UDP-glucose + Sulfite <=> UDP-6-sulfoquinovose + H2O (R05775, EC 3.13.1.1). Catalysed by UDP-sulfoquinovose synthase: sqdB (SM2011_c03961).
  (S)-3-Methyl-2-oxopentanoic acid + Enzyme N6-(lipoyl)lysine <=> [Dihydrolipoyllysine-residue (2-methylpropanoyl)transferase] S-(2-methylbutanoyl)dihydrolipoyllysine + CO2 (R04225, EC 1.2.4.4). Catalysed by 2-oxoisovalerate dehydrogenase E1 component subunit alpha: bkdAa (SM2011_c03201); 2-oxoisovalerate dehydrogenase E1 component subunit beta: bkdAb (SM2011_c03202); 2-oxoisovalerate dehydrogenase E1 component: pdh (SM2011_b20020).
  Prephytoene diphosphate <=> all-trans-Phytoene + Diphosphate (R07270, EC 2.5.1.32). Catalysed by 15-cis-phytoene synthase: crtB.
  Enzyme N6-(dihydrolipoyl)lysine + NAD+ <=> Enzyme N6-(lipoyl)lysine + NADH + H+ (R07618, EC 1.8.1.4). Catalysed by dihydrolipoyl dehydrogenase: lpdA1, lpdA2, lpdA3.

Other genes on the map:
  hss (SM2011_c04016): homospermidine synthase [K00808; EC 2.5.1.44]
  ppdK (SM2011_c00025): Putative pyruvate phosphate dikinase [K01006; EC 2.7.9.1]
  plsX (SM2011_c01784): Putative fatty acid/phospholipid synthesis protein [K03621; EC 2.3.1.274]
  SM2011_a1289: hypothetical protein [K24843]
  rhbC (SM2011_a2404): N1-citryl-N4-acetyl-N4-hydroxy-1-aminopropane synthase [K28695; EC 6.3.2.-]

Modules complete in this genome:
  Valine/isoleucine biosynthesis, pyruvate => valine / 2-oxobutanoate => isoleucine (M00019)
  Cysteine biosynthesis, serine => cysteine (M00021)
  Shikimate pathway, phosphoenolpyruvate + erythrose-4P => chorismate (M00022)
  Tryptophan biosynthesis, chorismate => tryptophan (M00023)
  Phenylalanine biosynthesis, chorismate => phenylpyruvate => phenylalanine (M00024)
  Histidine biosynthesis, PRPP => histidine (M00026)
  Tyrosine biosynthesis, chorismate => arogenate => tyrosine (M00040)
  Glyoxylate cycle (M00012)
  Threonine biosynthesis, aspartate => homoserine => threonine (M00018)
  Trehalose biosynthesis, D-glucose-1P => trehalose (M00565)
  Leucine biosynthesis, 2-oxoisovalerate => 2-oxoisocaproate (M00432)
  dTDP-L-Rha biosynthesis, Glc-1P => dTDP-L-Rha (M00793)
